One subsystem of Lactobacillus plantarum strain FBR6 (Tjmoutinho/Lactobacillus), a genome-scale metabolic model of Lactiplantibacillus plantarum: 46 reactions and 45 genes.
The model file names no subsystems; reactions are grouped by the subsystem or pathway that their identifiers have in BiGG, VMH, KEGG or MetaCyc, so a group may be only a fragment of its pathway.

reaction | equation | compartment | EC | gene rule | PMID
ATP phosphohydrolase (protein-secreting) | H2O + ATP → ADP + Phosphate + H+ | cytosol | 3.6.1.15, 3.6.1.3, 3.6.1.5 | 1590_._198_._peg_._2585 or (1590_._198_._peg_._2747 or 1590_._198_._peg_._3105) | -
ATP:adenylylsulfate 3'-phosphotransferase | ATP + APS ⇌ ADP + 3-phosphoadenylylsulfate + H+ | cytosol | 2.7.1.25 | 1590_._198_._peg_._2359 | -
guanosine-3',5'-bis(diphosphate) 3'-diphosphohydrolase | H2O + Guanosine 3',5'-bis(diphosphate) → PPi + GDP | cytosol | 3.1.7.2 | 1590_._198_._peg_._67 | -
ATP:AMP phosphotransferase | ATP + AMP + H+ ⇌ 2 ADP | cytosol | 2.7.4.3 | 1590_._198_._peg_._3052 | -
2'-Deoxyguanosine 5'-triphosphate:oxydized-thioredoxin 2'-oxidoreductase | GTP + trdrd → H2O + dGTP + trdox | cytosol | 1.17.4.2 | 1590_._198_._peg_._2319 or 1590_._198_._peg_._453 | -
ATP:dGDP phosphotransferase | ATP + dGDP ⇌ ADP + dGTP | cytosol | 2.7.4.6 | 1590_._198_._peg_._1283 | -
ATP:deoxyguanosine 5'-phosphotransferase | ATP + Deoxyguanosine ⇌ ADP + H+ + dGMP | cytosol | 2.7.1.113 | ((1590_._198_._peg_._2281 or 1590_._198_._peg_._925) and (1590_._198_._peg_._2281 or 1590_._198_._peg_._925)) or (1590_._198_._peg_._2281 or 1590_._198_._peg_._925) | -
ATP:(d)GMP phosphotransferase | ATP + H+ + dGMP ⇌ ADP + dGDP | cytosol | 2.7.4.12, 2.7.4.8 | 1590_._198_._peg_._398 or 1590_._198_._peg_._398 | -
Adenosine ribohydrolase | H2O + Adenosine ⇌ D-Ribose + Adenine | cytosol | 3.2.2.1, 3.2.2.7, 3.2.2.8 | 1590_._198_._peg_._1767 or 1590_._198_._peg_._2553 | -
Xanthosine ribohydrolase | H2O + Xanthosine ⇌ D-Ribose + XAN | cytosol | 3.2.2.1, 3.2.2.8 | 1590_._198_._peg_._1767 | -
Inosine ribohydrolase | H2O + Inosine ⇌ D-Ribose + HYXN | cytosol | 3.2.2.1, 3.2.2.2, 3.2.2.8 | 1590_._198_._peg_._1767 | -
Guanosine ribohydrolase | H2O + Guanosine ⇌ D-Ribose + Guanine | cytosol | 3.2.2.1, 3.2.2.8 | 1590_._198_._peg_._1767 | -
GMP:diphosphate 5-phospho-alpha-D-ribosyltransferase | PRPP + Guanine → PPi + H+ + GMP | cytosol | 2.4.2.22, 2.4.2.7, 2.4.2.8 | 1590_._198_._peg_._1681 | -
inosine-5'-phosphate:NADP+ oxidoreductase (aminating) | NADPH + 2 H+ + GMP → NADP + NH3 + IMP | cytosol | 1.6.6.8, 1.7.1.7 | 1590_._198_._peg_._752 | -
IMP:L-aspartate ligase (GDP-forming) | GTP + L-Aspartate + IMP → Phosphate + GDP + 2 H+ + Adenylosuccinate | cytosol | 6.3.4.4 | 1590_._198_._peg_._751 | -
N6-(1,2-dicarboxyethyl)AMP AMP-lyase (fumarate-forming) | Adenylosuccinate ⇌ AMP + Fumarate | cytosol | 4.3.2.2 | 1590_._198_._peg_._750 or 1590_._198_._peg_._750 | -
1-(5'-Phosphoribosyl)-5-amino-4-(N-succinocarboxamide)-imidazole AMP-lyase | SAICAR ⇌ H+ + Fumarate + AICAR | cytosol | 4.3.2.2 | 1590_._198_._peg_._750 or 1590_._198_._peg_._750 | -
10-Formyltetrahydrofolate:5'-phosphoribosyl-5-amino-4-imidazolecarboxamide formyltransferase | 10-Formyltetrahydrofolate + AICAR ⇌ Tetrahydrofolate + FAICAR | cytosol | 2.1.2.3 | 1590_._198_._peg_._2691 and 1590_._198_._peg_._2691 | -
10-Formyltetrahydrofolate:5'-phosphoribosylglycinamide formyltransferase | 10-Formyltetrahydrofolate + GAR ⇌ H+ + Tetrahydrofolate + N-Formyl-GAR | cytosol | 2.1.2.2 | 1590_._198_._peg_._2692 or 1590_._198_._peg_._2692 | -
5'-Phosphoribosylformylglycinamide:L-glutamine amido-ligase (ADP-forming) | H2O + ATP + L-Glutamine + N-Formyl-GAR → ADP + Phosphate + L-Glutamate + H+ + 5'-Phosphoribosylformylglycinamidine | cytosol | 6.3.5.3 | 1590_._198_._peg_._2695 and 1590_._198_._peg_._2696 and 1590_._198_._peg_._2697 | -
2-(Formamido)-N1-(5-phosphoribosyl)acetamidine cyclo-ligase (ADP-forming) | ATP + 5'-Phosphoribosylformylglycinamidine ⇌ ADP + Phosphate + H+ + AIR | cytosol | 6.3.3.1 | 1590_._198_._peg_._2693 or 1590_._198_._peg_._2693 | -
IMP 1,2-hydrolase (decyclizing) | H2O + IMP ⇌ FAICAR | cytosol | 2.1.2.3, 3.5.4.10 | 1590_._198_._peg_._2691 and 1590_._198_._peg_._2691 | -
IMP:NAD+ oxidoreductase | H2O + NAD + IMP ⇌ NADH + H+ + XMP | cytosol | 1.1.1.205 | 1590_._198_._peg_._1048 | -
ATP:GMP phosphotransferase | ATP + H+ + GMP ⇌ ADP + GDP | cytosol | 2.7.4.8 | 1590_._198_._peg_._398 or 1590_._198_._peg_._398 | -
IMP:diphosphate phospho-D-ribosyltransferase | PRPP + HYXN → PPi + H+ + IMP | cytosol | 2.4.2.8 | 1590_._198_._peg_._1681 | -
XMP:pyrophosphate phosphoribosyltransferase | PRPP + XAN → PPi + H+ + XMP | cytosol | 2.4.2.22, 2.4.2.8 | 1590_._198_._peg_._1681 or 1590_._198_._peg_._2978 | -
Adenine aminohydrolase | H2O + H+ + Adenine → NH3 + HYXN | cytosol | 3.5.4.2 | 1590_._198_._peg_._1639 | -
AMP:diphosphate phospho-D-ribosyltransferase | PRPP + Adenine → PPi + AMP + H+ | cytosol | 2.4.2.7, 2.4.2.8 | 1590_._198_._peg_._655 or 1590_._198_._peg_._960 | -
5-phosphoribosylamine:diphosphate phospho-alpha-D-ribosyltransferase (glutamate-amidating) | H2O + L-Glutamine + PRPP → PPi + L-Glutamate + H+ + 5-Phosphoribosylamine | cytosol | 2.4.2.14 | 1590_._198_._peg_._2694 or 1590_._198_._peg_._363 | -
5-Phospho-D-ribosylamine:glycine ligase (ADP-forming) | ATP + Glycine + 5-Phosphoribosylamine → ADP + Phosphate + H+ + GAR | cytosol | 6.3.4.13 | 1590_._198_._peg_._2690 | -
ATP:GDP phosphotransferase | ATP + GDP ⇌ ADP + GTP | cytosol | 2.7.4.6 | 1590_._198_._peg_._1283 | -
1-(5-Phosphoribosyl)-5-amino-4-carboxyimidazole:L-aspartate ligase (ADP-forming) | ATP + L-Aspartate + 5'-Phosphoribosyl-4-carboxy-5-aminoimidazole → ADP + Phosphate + H+ + SAICAR | cytosol | 6.3.2.6 | 1590_._198_._peg_._2698 or 1590_._198_._peg_._2693 | -
ATP:IDP phosphotransferase | ATP + IDP ⇌ ADP + ITP | cytosol | 2.7.4.6 | 1590_._198_._peg_._1283 | -
ADPribose ribophosphohydrolase | H2O + ADPribose → AMP + 2 H+ + ribose-5-phosphate | cytosol | 3.6.1.-, 3.6.1.13, 3.6.1.21 | 1590_._198_._peg_._3197 | -
ATP:deoxyadenosine 5'-phosphotransferase | ATP + Deoxyadenosine ⇌ ADP + H+ + dAMP | cytosol | 2.7.1.76 | (1590_._198_._peg_._2281 or 1590_._198_._peg_._925) and (1590_._198_._peg_._2281 or 1590_._198_._peg_._925) | -
ATP:dAMP phosphotransferase | ATP + H+ + dAMP ⇌ ADP + dADP | cytosol | 2.7.4.11, 2.7.4.3 | 1590_._198_._peg_._3052 | -
ATP:dADP phosphotransferase | ATP + dADP ⇌ ADP + dATP | cytosol | 2.7.4.6 | 1590_._198_._peg_._1283 | -
2'-Deoxyadenosine 5'-diphosphate:oxidized-thioredoxin 2'-oxidoreductase | ADP + trdrd → H2O + dADP + trdox | cytosol | 1.17.4.1 | (1590_._198_._peg_._1532 or 1590_._198_._peg_._2313) and (1590_._198_._peg_._1533 or 1590_._198_._peg_._2315) and (1590_._198_._peg_._2316 or 1590_._198_._peg_._2653) | -
ATP:GTP 3'-diphosphotransferase | ATP + GTP ⇌ AMP + 2 H+ + Guanosine 5'-triphosphate,3'-diphosphate | cytosol | 2.7.6.5 | 1590_._198_._peg_._67 or (1590_._198_._peg_._1235 or 1590_._198_._peg_._2272) | -
2',3'-Cyclic AMP 3'-nucleotidohydrolase | H2O + 2',3'-Cyclic AMP → H+ + 3'-AMP | cytosol | 3.1.4.16 | 1590_._198_._peg_._1599 | -
2',3'-Cyclic GMP 3'-nucleotidohydrolase | H2O + 2',3'-Cyclic GMP → H+ + Gp | cytosol | 3.1.4.16 | 1590_._198_._peg_._1599 | -
ATP:adenosine 5'-phosphotransferase | ATP + Adenosine ⇌ ADP + AMP + H+ | cytosol | 2.7.1.20, 2.7.1.74 | 1590_._198_._peg_._2477 | -
2'-Deoxyguanosine 5'-diphosphate:oxidized-thioredoxin 2'-oxidoreductase | GDP + trdrd → H2O + dGDP + trdox | cytosol | 1.17.4.1 | (1590_._198_._peg_._1532 or 1590_._198_._peg_._2313) and (1590_._198_._peg_._1533 or 1590_._198_._peg_._2315) and (1590_._198_._peg_._2316 or 1590_._198_._peg_._2653) | -
5-Hydroxyisourate amidohydrolase | H2O + 5-Hydroxyisourate → H+ + 5-Hydroxy-2-oxo-4-ureido-2,5-dihydro-1H-imidazole-5-carboxylate | cytosol | 3.5.2.17 | 1590_._198_._peg_._2678 | -
rxn04457 | 5-Hydroxy-2-oxo-4-ureido-2,5-dihydro-1H-imidazole-5-carboxylate → CO2 + (R)-Allantoin | cytosol | - | - | -
2'-Deoxyadenosine 5'-triphosphate:oxydized-thioredoxin 2'-oxidoreductase | ATP + trdrd → H2O + dATP + trdox | cytosol | 1.17.4.2 | 1590_._198_._peg_._2319 or 1590_._198_._peg_._453 | -

Genes: 1590_._198_._peg_._1681, 1590_._198_._peg_._2585, 1590_._198_._peg_._2747, 1590_._198_._peg_._3105, 1590_._198_._peg_._750, 1590_._198_._peg_._2359, 1590_._198_._peg_._67, 1590_._198_._peg_._752, 1590_._198_._peg_._3052, 1590_._198_._peg_._1639, 1590_._198_._peg_._2319, 1590_._198_._peg_._453, 1590_._198_._peg_._2281, 1590_._198_._peg_._925, 1590_._198_._peg_._1767, 1590_._198_._peg_._2553, 1590_._198_._peg_._655, 1590_._198_._peg_._960, 1590_._198_._peg_._2694, 1590_._198_._peg_._363, 1590_._198_._peg_._1283, 1590_._198_._peg_._751, 1590_._198_._peg_._398, 1590_._198_._peg_._2698, 1590_._198_._peg_._2693, 1590_._198_._peg_._2978, 1590_._198_._peg_._2691, 1590_._198_._peg_._3197, 1590_._198_._peg_._2690, 1590_._198_._peg_._1532, 1590_._198_._peg_._2313, 1590_._198_._peg_._1533, 1590_._198_._peg_._2315, 1590_._198_._peg_._2316, 1590_._198_._peg_._2653, 1590_._198_._peg_._1235, 1590_._198_._peg_._2272, 1590_._198_._peg_._1599, 1590_._198_._peg_._1048, 1590_._198_._peg_._2695, 1590_._198_._peg_._2696, 1590_._198_._peg_._2697, 1590_._198_._peg_._2477, 1590_._198_._peg_._2678, 1590_._198_._peg_._2692

Subsystem: Purine metabolism